MegaModel for ASV01255;seqs=8684;samples=88 from 1 members (ModelSEED/MicrobiomeNotebooks): Glycolysis / Gluconeogenesis
Organism: an organism or community that the file does not name
19 reactions and 22 genes.
The model file names no subsystems; reactions are grouped by the subsystem or pathway that their identifiers have in BiGG, VMH, KEGG or MetaCyc, so a group may be only a fragment of its pathway.

reaction | equation | compartment | EC | gene rule | PMID
aldehyde dehydrogenase D glyceraldehyde NAD | D-Glyceraldehyde + H2O + NAD+ -> D-glycerate + 2 H+ + NADH | cytosol | - | NSB1T_RS16830 | -
Enolase | D-Glycerate 2-phosphate <-> H2O + Phosphoenolpyruvate | cytosol | 4.2.1.11 | NSB1T_RS23880 | -
Pyruvate Kinase | ADP + H+ + Phosphoenolpyruvate -> ATP + Pyruvate | cytosol | 2.7.1.40 | NSB1T_RS17395 | -
phosphoenolpyruvate synthase | ATP + H2O + Pyruvate -> AMP + 2 H+ + Phosphoenolpyruvate + phosphate | cytosol | 2.7.9.2 | NSB1T_RS24275 | -
aldose 1-epimerase (glucose), reversible | beta D-glucose <-> D-glucose | cytosol | 5.1.3.3 | NSB1T_RS24430 or NSB1T_RS17085 | -
Hexokinase (D-Glucose:ATP) | ATP + D-glucose -> ADP + D-Glucose 6-phosphate + H+ | cytosol | 2.7.1.1, 2.7.1.2 | NSB1T_RS23260 or NSB1T_RS19055 | -
Glucose-6-Phosphate Isomerase | D-Glucose 6-phosphate <-> D-Fructose 6-phosphate | cytosol | 5.3.1.9 | NSB1T_RS20965 | -
beta-D-Glucose 6-phosphate ketol-isomerase | beta-D-glucose 6-phosphate <-> D-Fructose 6-phosphate | cytosol | 5.3.1.9 | NSB1T_RS20965 | -
Phosphofructokinase | ATP + D-Fructose 6-phosphate -> ADP + D-Fructose 1,6-bisphosphate + H+ | cytosol | 2.7.1.11 | NSB1T_RS18830 | -
Fructose-Bisphosphate Aldolase | D-Fructose 1,6-bisphosphate <-> Dihydroxyacetone phosphate + Glyceraldehyde 3-phosphate | cytosol | 4.1.2.13 | NSB1T_RS19880 | -
Triose-Phosphate Isomerase | Dihydroxyacetone phosphate <-> Glyceraldehyde 3-phosphate | cytosol | 5.3.1.1 | NSB1T_RS16890 or NSB1T_RS16885 | -
Glyceraldehyde-3-Phosphate Dehydrogenase | Glyceraldehyde 3-phosphate + NAD+ + phosphate <-> 3-Phospho-D-glyceroyl phosphate + H+ + NADH | cytosol | 1.2.1.12, 1.2.1.59 | NSB1T_RS22690 | -
Phosphoglycerate Kinase | 3-Phospho-D-glycerate + ATP <-> 3-Phospho-D-glyceroyl phosphate + ADP | cytosol | 2.7.2.3 | NSB1T_RS26505 | -
Fructose-Bisphosphatase | D-Fructose 1,6-bisphosphate + H2O -> D-Fructose 6-phosphate + phosphate | cytosol | 3.1.3.11 | NSB1T_RS19175 | -
glycine-cleavage complex | Dihydrolipolprotein + NAD+ -> Lipoylprotein + H+ + NADH | cytosol | 1.8.1.4 | (NSB1T_RS0114630 and unknown genes and NSB1T_RS0114630 and unknown gene) | -
glycogen phosphorylase | Glycogen + phosphate -> D-Glucose 1-phosphate | cytosol | - | NSB1T_RS21750 | -
ATPD-glucose 6-phosphotransferase | ATP + beta D-glucose -> ADP + beta-D-glucose 6-phosphate + H+ | cytosol | 2.7.1.1 | NSB1T_RS23260 or NSB1T_RS19055 | -
phosphoglucomutase | beta D-Glucose 1-phosphate <-> beta-D-glucose 6-phosphate | cytosol | 5.4.2.2 | NSB1T_RS28065 | -
Phosphoglycerate Mutase | D-Glycerate 2-phosphate <-> 3-Phospho-D-glycerate | cytosol | 5.4.2.1, 5.4.2.11, 5.4.2.12 | NSB1T_RS18055 or NSB1T_RS19425 or NSB1T_RS27785 | -